SGB_010 (petemeng/metagenomics-best-practices): cob(II)yrinate a,c-diamide biosynthesis I (early cobalt insertion)
Organism: an organism or community that the file does not name
12 reactions and 9 genes.

reaction | equation | compartment | EC | gene rule | PMID
S-Adenosyl-L-methionine:uroporphyrin-III C-methyltransferase | 2 S-Adenosyl-L-methionine + UroporphyrinogenIII <=> H+ + 2 S-Adenosyl-homocysteine + Precorrin 2 | cytosol | 2.1.1.107 | SGB_010__k141_30050_37 | -
precorrin-3B C17-methyltransferase | S-Adenosyl-L-methionine + Cobalt-precorrin 3 <=> S-Adenosyl-homocysteine + Cobalt-precorrin 4 | cytosol | 2.1.1.131 | SGB_010__k141_53604_8 | -
S-adenosyl-L-methionine:uroporphyrinogen-III C-methyltransferase | S-Adenosyl-L-methionine + UroporphyrinogenIII <=> H+ + S-Adenosyl-homocysteine + Precorrin 1 | cytosol | 2.1.1.107 | SGB_010__k141_30050_37 | -
S-adenosyl-L-methionine:precorrin-1 C-methyltransferase | S-Adenosyl-L-methionine + Precorrin 1 <=> S-Adenosyl-homocysteine + Precorrin 2 | cytosol | 2.1.1.107 | SGB_010__k141_30050_37 | -
S-adenosyl-L-methionine:cobalt-precorrin-5B (C1)-methyltransferase | S-Adenosyl-L-methionine + Cobalt-precorrin 5B <=> S-Adenosyl-homocysteine + Cobalt-precorrin 6 | cytosol | 2.1.1.195 | SGB_010__k141_53511_6 | -
S-adenosyl-L-methionine:cobalt-factor-II C20-methyltransferase | S-Adenosyl-L-methionine + Cobalt-precorrin 2 <=> S-Adenosyl-homocysteine + Cobalt-factor III | cytosol | 2.1.1.151 | SGB_010__k141_42662_49 | -
S-Adenosyl-L-methionine:uroporphyrin-III C-methyltransferase | NAD + Precorrin 2 => 2 H+ + NADH + Sirohydrochlorin | cytosol | 1.3.1.76 | SGB_010__k141_55575_1 | -
Cobaltochelatase | Precorrin 2 + Co2+ => 3 H+ + Cobalt-precorrin 2 | cytosol | 4.99.1.3 | SGB_010__k141_30050_42 | -
Cobalt-precorrin-2 C(20)-methyltransferase | S-Adenosyl-L-methionine + Cobalt-precorrin 2 => H+ + S-Adenosyl-homocysteine + Cobalt-precorrin 3 | cytosol | 2.1.1.151 | SGB_010__k141_42662_49 | -
cobyrinate:L-glutamine amido-ligase (ADP-forming) | 2 H2O + 2 ATP + 2 L-Glutamine + Cobyrinate => 2 Phosphate + 2 H+ + 2 ADP + 2 L-Glutamate + Cob(II)yrinate diamide | cytosol | 6.3.5.11 | SGB_010__k141_47662_1 | -
cobalt-precorrin 5A acylhydrolase | H2O + Cobalt-precorrin 5 <=> H+ + Acetaldehyde + Cobalt-precorrin 5B | cytosol | 3.7.1.12 | SGB_010__k141_19177_82 | -
S-adenosyl-L-methionine:precorrin-7 C15-methyltransferase (C-12-decarboxylating) | S-Adenosyl-L-methionine + Cobalt-precorrin 7 => H+ + S-Adenosyl-homocysteine + Cobalt-precorrin 8 | cytosol | 2.1.1.196 | SGB_010__k141_7626_83 | -